Gut microbiome atlas model msp_0128: Lipopolysaccharide biosynthesis
Organism: Butyricimonas virosa (metagenomic species pangenome msp_0128)
14 reactions.
The model file names no subsystems; reactions are grouped by the subsystem or pathway that their identifiers have in BiGG, VMH, KEGG or MetaCyc, so a group may be only a fragment of its pathway.

1. 2-Dehydro-3-deoxy-D-octonate-8-phosphate, EC 2.5.1.55, 4.1.2.16
   H2O + Phosphoenolpyruvate + D-Arabinose5-phosphate → Phosphate + H+ + 3-Deoxy-D-manno-octulosonate8-phosphate  (cytosol)

2. 3-Deoxy-D-manno-octulosonate-8-phosphate 8-phosphohydrolase, EC 3.1.3.45
   H2O + 3-Deoxy-D-manno-octulosonate8-phosphate → Phosphate + H+ + KDO  (cytosol)

3. CTP:3-deoxy-D-manno-octulosonate cytidylyltransferase, EC 2.7.7.38
   CTP + KDO → PPi + CMP-KDO  (cytosol)

4. sedoheptulose 7-phosphate isomerase, EC 5.-.-.-
   Sedoheptulose7-phosphate ⇌ D-Glycero-D-manno-heptose7-phosphate  (cytosol)

5. D-glycero-D-manno-heptose 7-phosphate kinase, EC 2.7.-.-, 2.7.1.-
   ATP + D-Glycero-D-manno-heptose7-phosphate → ADP + D-Glycero-D-manno-heptose1-7-bisphosphate  (cytosol)

6. D-glycero-D-manno-heptose 1,7-bisphosphate phosphatase, EC 3.1.-.-
   H2O + D-Glycero-D-manno-heptose1-7-bisphosphate → Phosphate + H+ + D-Glycero-D-manno-heptose1-phosphate  (cytosol)

7. D-glycero-D-manno-hepose 1-phosphate adenyltransferase, EC 2.7.-.-, 2.7.7.-
   ATP + D-Glycero-D-manno-heptose1-phosphate ⇌ PPi + ADP-D-glycero-D-manno-heptose  (cytosol)

8. (R)-3-Hydroxytetradecanoly-[acyl-carrier-protein]:UDP-N-acetyl-, EC 2.3.1.129
   UDP-N-acetylglucosamine + HMA → UDP-3-O-(beta-hydroxymyristoyl)-N-acetylglucosamine + ACP  (cytosol)

9. UDP-3-O-acetylglucosamine deacetylase, EC 3.5.1.-
   H2O + UDP-3-O-(beta-hydroxymyristoyl)-N-acetylglucosamine → Acetate + UDP-3-O-(beta-hydroxymyristoyl)-D-glucosamine  (cytosol)

10. UDP-3-O-(3-hydroxymyristoyl)glucosamine acyltransferase, EC 2.3.1.-
   UDP-3-O-(beta-hydroxymyristoyl)-D-glucosamine + HMA → H+ + UDP-2,3-bis(3-hydroxytetradecanoyl)glucosamine + ACP  (cytosol)

11. UDP-2,3-bis(3-hydroxytetradecanoyl)glucosamine diphosphatase, EC 3.6.1.-
   H2O + UDP-2,3-bis(3-hydroxytetradecanoyl)glucosamine → UMP + Lipid X  (cytosol)

12. UDP-2,3-bis(3-hydroxytetradecanoyl)-beta-D-glucosamine:2,3-bis-(3-, EC 2.4.1.182
   UDP-2,3-bis(3-hydroxytetradecanoyl)glucosamine + Lipid X ⇌ UDP + Lipid A disaccharide  (cytosol)

13. ATP:2,3,2',3'-tetrakis(3-hydroxytetradecanoyl)-D-glucosaminyl-beta-, EC 2.7.1.130
   ATP + Lipid A disaccharide → ADP + Lipid IV(A)  (cytosol)

14. Endotoxin Synthesis (lauroyl transferase), EC 2.3.1.-
   kdo2-lipid iva + Dodecanoyl-ACP → Lauroyl-KDO2-lipid IV(A) + ACP  (cytosol)